One subsystem of bifermentans_gapfilled_from_cdiff_metabolomics_qc (Massachusetts-Host-Microbiome-Center/nmr-cdiff), a genome-scale metabolic model of an organism or community that the file does not name: 5 reactions.
The model file names no subsystems; reactions are grouped by the subsystem or pathway that their identifiers have in BiGG, VMH, KEGG or MetaCyc, so a group may be only a fragment of its pathway.

1. L-tyrosine carboxy-lyase (tyramine-forming), EC 4.1.1.25, 4.1.1.28
   H+ + L-Tyrosine => CO2 + Tyramine  (cytosol)

2. 3,4-Dihydroxy-L-phenylalanine carboxy-lyase, EC 4.1.1.25, 4.1.1.28
   H+ + L-Dopa => CO2 + Dopamine  (cytosol)

3. 5-Oxopent-3-ene-1,2,5-tricarboxylate carboxy-lyase, EC 4.1.1.68
   H+ + 5-Carboxy-2-oxohept-3-enedioate => CO2 + 2-Hydroxyhepta-2,4-dienedioate  (cytosol)

4. 4-hydroxyphenylpyruvate carboxy-lyase, EC 4.1.1.80
   H+ + p-hydroxyphenylpyruvate => CO2 + 4-Hydroxyphenylacetaldehyde  (cytosol)

5. 4-Hydroxyphenylacetaldehyde:NAD+ oxidoreductase, EC 1.2.1.29, 1.2.1.5, 1.2.1.53
   H2O + NAD + 4-Hydroxyphenylacetaldehyde => NADH + 2 H+ + 4-Hydroxyphenylacetate  (cytosol)

Subsystem: Tyrosine metabolism